Eubacterium_SEED_model (itsamit/BovineGut): Sphingolipid metabolism
Organism: an organism or community that the file does not name
5 reactions and 31 genes.
The model file names no subsystems; reactions are grouped by the subsystem or pathway that their identifiers have in BiGG, VMH, KEGG or MetaCyc, so a group may be only a fragment of its pathway.

- H2O + LacCer <-> Galactose + Glucocerebroside in the cytosol_0. beta-D-Galactosyl-1,4-beta-D-glucosylceramide galactohydrolase (EC 3.2.1.23), encoded by fig|6666666.1032887.peg.257 or fig|6666666.1032887.peg.291 or fig|6666666.1032887.peg.1166 or fig|6666666.1032887.peg.1806 or fig|6666666.1032887.peg.3127 or fig|6666666.1032887.peg.614 or fig|6666666.1032887.peg.3295 or fig|6666666.1032887.peg.905 or fig|6666666.1032887.peg.3066 or fig|6666666.1032887.peg.2567 or fig|6666666.1032887.peg.135 or fig|6666666.1032887.peg.405 or fig|6666666.1032887.peg.2198 or fig|6666666.1032887.peg.133 or fig|6666666.1032887.peg.293 or fig|6666666.1032887.peg.1157.
- H2O + Digalactosylceramide <-> Galactose + Cerebroside in the cytosol_0. Digalactosylceramide galactohydrolase (EC 3.2.1.22), encoded by fig|6666666.1032887.peg.1023.
- Neu5Ac + Cerebroside <-> H2O + GM4 in the cytosol_0. Acylneuraminyl hydrolase (EC 3.2.1.18), encoded by fig|6666666.1032887.peg.3612 or fig|6666666.1032887.peg.3611 or fig|6666666.1032887.peg.673 or fig|6666666.1032887.peg.3264 or fig|6666666.1032887.peg.674 or fig|6666666.1032887.peg.675 or fig|6666666.1032887.peg.747 or fig|6666666.1032887.peg.2996 or fig|6666666.1032887.peg.798 or fig|6666666.1032887.peg.1048 or fig|6666666.1032887.peg.3613 or fig|6666666.1032887.peg.2885 or fig|6666666.1032887.peg.1974.
- H2O + LacCer <-> beta D-Galactose + Glucocerebroside in the cytosol_0. beta-D-Galactosyl-1,4-beta-D-glucosylceramide galactohydrolase (EC 3.2.1.23), encoded by fig|6666666.1032887.peg.3295 or fig|6666666.1032887.peg.905 or fig|6666666.1032887.peg.3066 or fig|6666666.1032887.peg.291 or fig|6666666.1032887.peg.1166 or fig|6666666.1032887.peg.257 or fig|6666666.1032887.peg.3127 or fig|6666666.1032887.peg.1806 or fig|6666666.1032887.peg.614 or fig|6666666.1032887.peg.2198 or fig|6666666.1032887.peg.293 or fig|6666666.1032887.peg.133 or fig|6666666.1032887.peg.1157 or fig|6666666.1032887.peg.135 or fig|6666666.1032887.peg.2567 or fig|6666666.1032887.peg.405.
- H2O + Sphingomyelin <-> H+ + Ceramide + Phosphocholine in the cytosol_0. Sphingomyelin cholinephosphohydrolase (EC 3.1.4.12), encoded by fig|6666666.1032887.peg.1967.

Genes: fig|6666666.1032887.peg.257, fig|6666666.1032887.peg.291, fig|6666666.1032887.peg.1166, fig|6666666.1032887.peg.1806, fig|6666666.1032887.peg.3127, fig|6666666.1032887.peg.614, fig|6666666.1032887.peg.3295, fig|6666666.1032887.peg.905, fig|6666666.1032887.peg.3066, fig|6666666.1032887.peg.2567, fig|6666666.1032887.peg.135, fig|6666666.1032887.peg.405, fig|6666666.1032887.peg.2198, fig|6666666.1032887.peg.133, fig|6666666.1032887.peg.293, fig|6666666.1032887.peg.1157, fig|6666666.1032887.peg.1967, fig|6666666.1032887.peg.3612, fig|6666666.1032887.peg.3611, fig|6666666.1032887.peg.673, fig|6666666.1032887.peg.3264, fig|6666666.1032887.peg.674, fig|6666666.1032887.peg.675, fig|6666666.1032887.peg.747, fig|6666666.1032887.peg.2996, fig|6666666.1032887.peg.798, fig|6666666.1032887.peg.1048, fig|6666666.1032887.peg.3613, fig|6666666.1032887.peg.2885, fig|6666666.1032887.peg.1974, fig|6666666.1032887.peg.1023